agita_genomic (mishakula-group/Dechloromonas_agitata_GSM): pyruvate fermentation to ethanol I
Organism: an organism or community that the file does not name
17 reactions and 2 genes.

1. ethanol:NAD+ oxidoreductase, EC 1.1.1.1
   NAD-c0 + Ethanol-c0 <-> H+-c0 + NADH-c0 + Acetaldehyde-c0  (cytosol)
   Genes: NZ_KI912532_1_1578478_1579611

2. retinol:NAD+ oxidoreductase, EC 1.1.1.1
   NAD-c0 + Retinol-c0 <-> H+-c0 + NADH-c0 + Retinal-c0  (cytosol)
   Genes: NZ_KI912532_1_1578478_1579611

3. Propane-1,3-diol:NAD+ 1-oxidoreductase, EC 1.1.1.202
   H+-c0 + NADH-c0 + Propanal-c0 <-> NAD-c0 + Optal-c0  (cytosol)
   Genes: NZ_KI912532_1_1578478_1579611

4. Glycerol:NAD+ oxidoreductase, EC 1.1.1.21, 1.1.1.139
   NAD-c0 + Glycerol-c0 -> H+-c0 + NADH-c0 + D-Glyceraldehyde-c0  (cytosol)
   Genes: NZ_KI912532_1_1578478_1579611 or NZ_KI912532_1_2258826_2259962 Closed in the default model.

5. Phenylethylalcohol:NAD+ oxidoreductase, EC 1.1.1.1
   NAD-c0 + 2-phenylethanol-c0 <-> H+-c0 + NADH-c0 + alpha-Tolualdehyde-c0  (cytosol)
   Genes: NZ_KI912532_1_1578478_1579611

6. 4-Hydroxyphenylethanol:NAD+ oxidoreductase, EC 1.1.1.1
   NAD-c0 + Tyrosol <-> H+-c0 + NADH-c0 + 4-Hydroxyphenylacetaldehyde-c0  (cytosol)
   Genes: NZ_KI912532_1_1578478_1579611

7. rxn03282, EC 1.1.1.1
   NAD-c0 + 5beta-Cholestane-3alpha,7alpha,26-triol <-> H+-c0 + NADH-c0 + 3alpha,7alpha-Dihydroxy-5beta-cholestan-26-al  (cytosol)
   Genes: NZ_KI912532_1_1578478_1579611

8. 3,4-dihydroxyphenylethyleneglycol:NAD+ oxidoreductase, EC 1.1.1.1
   NAD-c0 + 3,4-Dihydroxyphenylethyleneglycol-c0 <-> H+-c0 + NADH-c0 + 3,4-Dihydroxymandelaldehyde-c0  (cytosol)
   Genes: NZ_KI912532_1_1578478_1579611

9. 3-Methylbutanol:NAD(P) oxidoreductase, EC 1.1.1.1
   NAD-c0 + Isoamyl alcohol-c0 <-> H+-c0 + NADH-c0 + 3-Methylbutanal-c0  (cytosol)
   Genes: NZ_KI912532_1_1578478_1579611

10. 1-hydroxymethylnaphthalene:NAD+ oxidoreductase, EC 1.1.1.1
   NAD-c0 + 1-Naphthalenemethanol <-> H+-c0 + NADH-c0 + 1-Naphthaldehyde  (cytosol)
   Genes: NZ_KI912532_1_1578478_1579611

11. (2-naphthyl)methanol:NAD+ oxidoreductase, EC 1.1.1.1
   NAD-c0 + (2-Naphthyl)methanol <-> H+-c0 + NADH-c0 + 2-Naphthaldehyde  (cytosol)
   Genes: NZ_KI912532_1_1578478_1579611

12. Trichloroethanol:NAD+ oxidoreductase, EC 1.1.1.1
   H+-c0 + NADH-c0 + Chloral hydrate -> H2O-c0 + NAD-c0 + Trichloroethanol  (cytosol)
   Genes: NZ_KI912532_1_1578478_1579611

13. alcophosphamide:NAD+ oxidoreductase, EC 1.1.1.1
   H+-c0 + NADH-c0 + Aldophosphamide <-> NAD-c0 + Alcophosphamide  (cytosol)
   Genes: NZ_KI912532_1_1578478_1579611

14. 2-phenyl-1,3-propanediol monocarbamate:NAD+ oxidoreductase, EC 1.1.1.1
   NAD-c0 + 2-Phenyl-1,3-propanediol monocarbamate <-> H+-c0 + NADH-c0 + 3-Carbamoyl-2-phenylpropionaldehyde  (cytosol)
   Genes: NZ_KI912532_1_1578478_1579611

15. 4-hydroxy-5-phenyltetrahydro-1,3-oxazin-2-one:NAD+ oxidoreductase, EC 1.1.1.1
   NAD-c0 + 4-Hydroxy-5-phenyltetrahydro-1,3-oxazin-2-one <-> H+-c0 + NADH-c0 + 5-Phenyl-1,3-oxazinane-2,4-dione  (cytosol)
   Genes: NZ_KI912532_1_1578478_1579611

16. trans-3-Chloro-2-propene-1-ol:NAD+ oxidoreductase, EC 1.1.1.1
   NAD-c0 + trans-3-Chloro-2-propene-1-ol <-> H+-c0 + NADH-c0 + 3-Chloroallyl aldehyde  (cytosol)
   Genes: NZ_KI912532_1_1578478_1579611

17. cis-3-Chloro-2-propene-1-ol:NAD+ oxidoreductase, EC 1.1.1.1
   NAD-c0 + cis-3-Chloro-2-propene-1-ol <-> H+-c0 + NADH-c0 + cis-3-Chloroallyl aldehyde  (cytosol)
   Genes: NZ_KI912532_1_1578478_1579611

Genes: NZ_KI912532_1_1578478_1579611, NZ_KI912532_1_2258826_2259962